L-lysine biosynthesis III in an organism or community that the file does not name
Subsystem of BU (cumbof/muODE), a genome-scale metabolic model of an organism or community that the file does not name. It holds 8 reactions and 7 genes.

1. meso-2,6-diaminoheptanedioate carboxy-lyase (L-lysine-forming) (rxn00313_c0), EC 4.1.1.20
   H+ + meso-2,6-Diaminopimelate => CO2 + L-Lysine  (cytosol)
   Genes: CP102263_1_3344

2. ATP:L-aspartate 4-phosphotransferase (rxn00337_c0), EC 2.7.2.4
   ATP + L-Aspartate <=> ADP + 4-Phospho-L-aspartate  (cytosol)
   Genes: CP102263_1_1386 or CP102263_1_3345 or CP102263_1_398

3. L-Aspartate-4-semialdehyde:NADP+ oxidoreductase (phosphorylating) (rxn01643_c0), EC 1.2.1.11
   Phosphate + NADP + L-Aspartate4-semialdehyde <=> H+ + NADPH + 4-Phospho-L-aspartate  (cytosol)
   Genes: CP102263_1_515

4. L-Aspartate-4-semialdehyde hydro-lyase (adding pyruvate and cyclizing) (rxn01644_c0), EC 4.3.3.7
   Pyruvate + L-Aspartate4-semialdehyde => H+ + H2O + (2S,4S)-4-Hydroxy-2,3,4,5-tetrahydrodipicolinate  (cytosol)
   Genes: CP102263_1_3021

5. 2,3,4,5-Tetrahydrodipicolinate:NAD+ oxidoreductase (rxn02928_c0), EC 1.17.1.8
   H+ + NADH + (2S,4S)-4-Hydroxy-2,3,4,5-tetrahydrodipicolinate => H2O + NAD + tetrahydrodipicolinate  (cytosol)

6. 2,3,4,5-Tetrahydrodipicolinate:NADP+ oxidoreductase (rxn02929_c0), EC 1.17.1.8
   H+ + NADPH + (2S,4S)-4-Hydroxy-2,3,4,5-tetrahydrodipicolinate => H2O + NADP + tetrahydrodipicolinate  (cytosol)

7. meso-2,6-diaminoheptanedioate:NADP+ oxidoreductase (deaminating) (rxn01991_c0), EC 1.4.1.16
   H2O + NADP + meso-2,6-Diaminopimelate <=> H+ + NADPH + NH3 + L-2-Amino-6-oxopimelate  (cytosol)
   Genes: CP102263_1_3673

8. rxn03012 (rxn03012_c0), EC 3.5.99.-
   L-2-Amino-6-oxopimelate => H+ + H2O + tetrahydrodipicolinate  (cytosol)

Genes: CP102263_1_3344, CP102263_1_1386, CP102263_1_3345, CP102263_1_398, CP102263_1_515, CP102263_1_3021, CP102263_1_3673